De Novo Triacylglycerol Biosynthesis TG(a-21:0/17:0/i-24:0) (SMP0038067, PW038971)

Organism: Homo sapiens
Category: Metabolic

Steps
1. NADH + Dihydroxyacetone phosphate + Hydrogen Ion => NAD + Glycerol 3-phosphate; enzyme: Glycerol-3-phosphate dehydrogenase [NAD(+)], cytoplasmic (GPD1)
2. Anteisoheneicosanoyl-CoA + Glycerol 3-phosphate => Coenzyme A + LPA(a-21:0/0:0); enzyme: Glycerol-3-phosphate acyltransferase 1, mitochondrial (GPAM)
3. Heptadecanoyl-CoA + LPA(a-21:0/0:0) => Coenzyme A + PA(a-21:0/17:0); enzyme: 1-acyl-sn-glycerol-3-phosphate acyltransferase alpha (AGPAT1)
4. Water + PA(a-21:0/17:0) => DG(a-21:0/17:0/0:0) + Phosphate; enzyme: Phosphatidate phosphatase LPIN1 (LPIN1)
5. Isotetracosanoyl-CoA + DG(a-21:0/17:0/0:0) => Coenzyme A + TG(a-21:0/17:0/i-24:0); enzyme: Diacylglycerol O-acyltransferase 1 (DGAT1)

Linked pathways
Glycolysis via Dihydroxyacetone phosphate

Proteins
Glycerol-3-phosphate acyltransferase 1, mitochondrial (GPAM, Q9HCL2); Glycerol-3-phosphate dehydrogenase [NAD(+)], cytoplasmic (GPD1, P21695); 1-acyl-sn-glycerol-3-phosphate acyltransferase alpha (AGPAT1, Q99943); Diacylglycerol O-acyltransferase 1 (DGAT1, O75907); Phosphatidate phosphatase LPIN1 (LPIN1, Q14693)

Metabolites
Anteisoheneicosanoyl-CoA; Coenzyme A; DG(a-21:0/17:0/0:0); Dihydroxyacetone phosphate; Glycerol 3-phosphate; Heptadecanoyl-CoA; Hydrogen Ion; Isotetracosanoyl-CoA; LPA(a-21:0/0:0); NAD; NADH; PA(a-21:0/17:0); Phosphate; TG(a-21:0/17:0/i-24:0); Water

Summary
A triglyceride (TG, triacylglycerol, TAG, or triacylglyceride) is an ester derived from glycerol and three fatty acids. Triglycerides are the main constituents of body fat in humans and other animals, as well as vegetable fat. They are also present in the blood to enable the bidirectional transference of adipose fat and blood glucose from the liver, and are a major component of human skin oils. (Wikipedia) De novo biosynthesis of triglycerides is also known as the phosphatidic acid pathway, and it is mainly associated with the liver and adipose tissue. All membrane-localized enzymes are coloured dark green in the image. First, dihydroxyacetone phosphate (or glycerone phosphate) from glycolysis is used by the cytosolic enzyme glycerol-3-phosphate dehydrogenase [NAD(+)] to synthesize sn-glycerol 3-phosphate. Second, the mitochondrial outer membrane enzyme glycerol-3-phosphate acyltransferase esterifies an acyl-group to the sn-1 position of sn-glycerol 3-phosphate to form 1-acyl-sn-glycerol 3-phosphate (lysophosphatidic acid or LPA). The next three steps are localized to the endoplasmic reticulum membrane. The enzyme 1-acyl-sn-glycerol-3-phosphate acyltransferase converts LPA into phosphatidic acid (1,2-diacyl-sn-glycerol 3-phosphate) by esterifying an acyl-group to the sn-2 position of the glycerol backbone. Next, magnesium-dependent phosphatidate phosphatase catalyzes the conversion of phosphatidic acid into diacylglycerol. Last, the enzyme diacylglycerol O-acyltransferase synthesizes triacylglycerol from diacylglycerol and a fatty acyl-CoA.

References
PMID 18238778, PMID 21873652, PMID 16214399, PMID 8944226, PMID 24549054, PMID 7772607, PMID 14702039, PMID 17974005